One subsystem of KBase model GCF_000012965.1, a genome-scale metabolic model of Sulfurimonas denitrificans DSM 1251: 10 reactions and 11 genes.
The model file names no subsystems; reactions are grouped by the subsystem or pathway that their identifiers have in BiGG, VMH, KEGG or MetaCyc, so a group may be only a fragment of its pathway.

1. CTP:N-acetylneuraminate cytidylyltransferase, EC 2.7.7.43
   CTP + Neu5Ac → PPi + H+ + CMP-N-acetylneuraminate  (cytosol)
   Genes: SUDEN_RS03130

2. UDP-N-acetylmuramate:NADP+ oxidoreductase, EC 1.1.1.158, 1.3.1.98
   NADP + UDP-MurNAc ⇌ NADPH + H+ + UDP-N-acetylglucosamine enolpyruvate  (cytosol)
   Genes: SUDEN_RS10415

3. Phosphoenolpyruvate:UDP-N-acetyl-D-glucosamine 1-carboxyvinyl-transferase, EC 2.5.1.7
   UDP-N-acetylglucosamine + Phosphoenolpyruvate ⇌ Phosphate + UDP-N-acetylglucosamine enolpyruvate  (cytosol)
   Genes: SUDEN_RS02895

4. chitobiose N-acetylglucosaminohydrolase, EC 3.2.1.52
   H2O + Chitobiose → 2 N-Acetyl-D-glucosamine  (cytosol)
   Genes: SUDEN_RS10755

5. Acetyl-CoA:D-glucosamine-1-phosphate N-acetyltransferase, EC 2.3.1.157
   Acetyl-CoA + D-Glucosamine1-phosphate → CoA + H+ + N-Acetyl-D-glucosamine1-phosphate  (cytosol)
   Genes: SUDEN_RS05325

6. UTP:N-acetyl-alpha-D-glucosamine-1-phosphate uridylyltransferase, EC 2.7.7.23
   UTP + N-Acetyl-D-glucosamine1-phosphate ⇌ PPi + UDP-N-acetylglucosamine  (cytosol)
   Genes: SUDEN_RS05325

7. UDP-N-acetyl-D-glucosamine 2-epimerase, EC 3.2.1.183, 5.1.3.14
   H2O + UDP-N-acetylglucosamine → UDP + N-Acetyl-D-mannosamine  (cytosol)
   Genes: SUDEN_RS03120

8. UDP-N-acetyl-D-glucosamine 4-epimerase, EC 5.1.3.2, 5.1.3.7
   UDP-N-acetylglucosamine ⇌ UDP-N-acetyl-D-galactosamine  (cytosol)
   Genes: SUDEN_RS00905 and SUDEN_RS08870 and SUDEN_RS04695

9. UDP-N-acetyl-D-glucosamine 2-epimerase, EC 5.1.3.14
   UDP-N-acetylglucosamine ⇌ UDP-N-acetyl-D-mannosamine  (cytosol)
   Genes: SUDEN_RS03120

10. D-Glucosamine 1-phosphate 1,6-phosphomutase, EC 5.4.2.10
   D-Glucosamine1-phosphate ⇌ D-Glucosamine phosphate  (cytosol)
   Genes: SUDEN_RS10580 and SUDEN_RS03250

Genes: SUDEN_RS03130, SUDEN_RS03120, SUDEN_RS00905, SUDEN_RS08870, SUDEN_RS04695, SUDEN_RS10415, SUDEN_RS02895, SUDEN_RS10755, SUDEN_RS05325, SUDEN_RS10580, SUDEN_RS03250

Subsystem: Amino sugar and nucleotide sugar metabolism